One subsystem of AGORA2 Escherichia coli O104 H4 str 11 4623, a genome-scale metabolic model of Escherichia coli O104 H4 str 11 4623, version 2.01: 39 reactions and 36 genes.

1. R07384
   CMP + 2 H+ + Plasmenylethanolamine <=> 1-Alkenyl-2-acylglycerol + CDP-ethanolamine(1-)  (cytosol)
   Genes: WP_000964131.1 or EUJG_RS05700
   MetaNetX MNXR17268

2. Ethanolamine ammonia-lyase, EC 4.3.1.7
   Ethanolamine => Acetaldehyde + Ammonium  (cytosol)
   Genes: EUJG_RS16670 or (EUJG_RS16675 or WP_000372364.1) or (WP_000423729.1 or EUJG_RS24110)
   Rhea 15316; KEGG R00749; MetaNetX MNXR97968

3. Ethanolamine phosphorylase, EC 4.99.1.-
   Ethanolamine + phosphate => (2-Aminoethyl)phosphonate + Hydrogen peroxide  (cytosol)
   Genes: EUJG_RS11895
   MetaNetX MNXR15609

4. glucosamine-1-phosphate N-acetyltransferase, EC 2.3.1.157
   Acetyl-CoA + D-Glucosamine 1-phosphate => N-Acetyl-D-glucosamine 1-phosphate + CoA + H+  (cytosol)
   Genes: 1068616.3.3319_5_4.peg
   MetaNetX MNXR2417

5. glutamine synthetase (uaaAgld), EC 6.3.1.2
   ATP + Ammonium + Undecaprenyl-diphospho-N-acetylmuramoyl-(N-acetylglucosamine)-L-alanyl-D-glutamyl-L-lysyl-D-alanyl-D-alanine => ADP + H+ + phosphate + Undecaprenyl-diphospho-N-acetylmuramoyl-(N-acetylglucosamine)-L-alanyl-D-glutaminyl-L-lysyl-D-alanyl-D-alanine  (cytosol)
   Genes: EUJG_RS08960
   MetaNetX MNXR83019

6. 3-hydroxybutyryl-CoA dehydrogenase, EC 1.1.1.157
   3-hydroxyadipyl-CoA + NAD+ => 2 H+ + NADH + 3-Oxoadipyl-CoA  (cytosol)

7. Hexadecanoyl(palmitoyl)-glycerol-3-phosphate O-acyltransferase
   Glycerol 3-phosphate + fa6coa,Iso-C16:0 CoA Isohexadecanoyl-CoA <=> 1-hexadecanoyl-sn-glycerol 3-phosphate + CoA  (cytosol)
   Genes: (WP_001272796.1 or EUJG_RS08075) or (EUJG_RS24315 and EUJG_RS13325)
   MetaNetX MNXR80496

8. phosphoglucosamine mutase, EC 5.4.2.10
   D-Glucosamine 1-phosphate <=> D-Glucosamine 6-phosphate  (cytosol)
   Genes: 1068616.3.2668_3.peg
   MetaNetX MNXR4183

9. Stearoyl-glycerol-3-phosphate O-acyltransferase
   Glycerol 3-phosphate + Stearoyl-CoA (n-C18:0CoA) => 1-octadecanoyl-sn-glycerol 3-phosphate + CoA  (cytosol)
   Genes: (WP_001272796.1 or EUJG_RS08075) or (EUJG_RS24315 and EUJG_RS13325)
   MetaNetX MNXR92341

10. Tetradecanoyl-CoA(myristoyl)-glycerol-3-phosphate O-acyltransferase
   Glycerol 3-phosphate + Tetradecanoyl-CoA (n-C14:0CoA) <=> 1-tetradecanoyl-sn-glycerol 3-phosphate + CoA  (cytosol)
   Genes: (EUJG_RS08075 or WP_001272796.1) or (EUJG_RS24315 and EUJG_RS13325)
   MetaNetX MNXR28660

11. dTDP-4-amino-4,6-dideoxy-D-glucose transaminase, EC 2.6.1.59
   dTDP-4-dehydro-6-deoxy-alpha-D-glucose(2-) + L-glutamate => 2-Oxoglutarate + dTDP-4-amino-4,6-dideoxy-D-galactose  (cytosol)
   Genes: EUJG_RS09365
   MetaNetX MNXR76035

12. dTDP-4-amino-4,6-dideoxy-D-glucose acetyltransferase, EC 2.3.1.210
   Acetyl-CoA + dTDP-4-amino-4,6-dideoxy-D-galactose => CoA + dTDP-4-acetamido-4,6-dideoxy-D-galactose + H+  (cytosol)
   Genes: EUJG_RS09370
   MetaNetX MNXR94268

13. DTDP-4-Dehydrorhamnose 3, 5-Epimerase, EC 5.1.3.13
   dTDP-4-dehydro-6-deoxy-alpha-D-glucose(2-) => dTDP-4-dehydro-6-deoxy-L-mannose(2-)  (cytosol)
   MetaNetX MNXR74752

14. myristoyl-lipoteichoic acid synthesis (n=24), linked, N-acetylglucosamine substituted, EC 2.7.8.-
   Myristoyllipoteichoic acid (n=24), linked, unsubstituted + 24 UDP-N-acetyl-alpha-D-glucosamine(2-) <=> 24 H+ + Myristoyllipoteichoic acid (n=24), linked, N-acetyl-D-glucosamine + 24 UDP  (cytosol)
   Genes: EUJG_RS09400
   MetaNetX MNXR67455

15. palmitoyl-lipoteichoic acid synthesis (n=24), linked, N-acetylglucosamine substituted, EC 2.7.8.-
   Palmitoyllipoteichoic acid (n=24), linked, unsubstituted + 24 UDP-N-acetyl-alpha-D-glucosamine(2-) <=> 24 H+ + Palmitoyllipoteichoic acid (n=24), linked, N-acetyl-D-glucosamine + 24 UDP  (cytosol)
   Genes: EUJG_RS09400
   MetaNetX MNXR67454

16. stearoyl-lipoteichoic acid synthesis (n=24), linked, N-acetylglucosamine substituted, EC 2.7.8.-
   Stearoyllipoteichoic acid (n=24), linked, unsubstituted + 24 UDP-N-acetyl-alpha-D-glucosamine(2-) <=> 24 H+ + Stearoyllipoteichoic acid (n=24), linked, N-acetyl-D-glucosamine + 24 UDP  (cytosol)
   Genes: EUJG_RS09400
   MetaNetX MNXR67456

17. anteisopentadecanoyl-lipoteichoic acid synthesis (n=24), linked, N-acetylglucosamine substituted, EC 2.7.8.-
   Anteisopentadecanoyllipoteichoic acid (n=24), linked, unsubstituted + 24 UDP-N-acetyl-alpha-D-glucosamine(2-) <=> Anteisopentadecanoyllipoteichoic acid (n=24), linked, N-acetyl-D-glucosamine + 24 H+ + 24 UDP  (cytosol)
   Genes: EUJG_RS09400
   MetaNetX MNXR67461

18. anteisoheptadecanoyl-lipoteichoic acid synthesis (n=24), linked, N-acetylglucosamine substituted, EC 2.7.8.-
   Anteisoheptadecanoyllipoteichoic acid (n=24), linked, unsubstituted + 24 UDP-N-acetyl-alpha-D-glucosamine(2-) <=> Anteisoheptadecanoyllipoteichoic acid (n=24), linked, N-acetyl-D-glucosamine + 24 H+ + 24 UDP  (cytosol)
   Genes: EUJG_RS09400
   MetaNetX MNXR67458

19. isotetradecanoyl-lipoteichoic acid synthesis (n=24), linked, N-acetylglucosamine substituted, EC 2.7.8.-
   Isotetradecanoyllipoteichoic acid (n=24), linked, unsubstituted + 24 UDP-N-acetyl-alpha-D-glucosamine(2-) <=> 24 H+ + Isotetradecanoyllipoteichoic acid (n=24), linked, N-acetyl-D-glucosamine + 24 UDP  (cytosol)
   Genes: EUJG_RS09400
   MetaNetX MNXR67459

20. isopentadecanoyl-lipoteichoic acid synthesis (n=24), linked, N-acetylglucosamine substituted, EC 2.7.8.-
   Isopentadecanoyllipoteichoic acid (n=24), linked, unsubstituted + 24 UDP-N-acetyl-alpha-D-glucosamine(2-) <=> 24 H+ + Isopentadecanoyllipoteichoic acid (n=24), linked, N-acetyl-D-glucosamine + 24 UDP  (cytosol)
   Genes: EUJG_RS09400
   MetaNetX MNXR67460

21. isohexadecanoyl-lipoteichoic acid synthesis (n=24), linked, N-acetylglucosamine substituted, EC 2.7.8.-
   Isohexadecanoyllipoteichoic acid (n=24), linked, unsubstituted + 24 UDP-N-acetyl-alpha-D-glucosamine(2-) <=> 24 H+ + Isohexadecanoyllipoteichoic acid (n=24), linked, N-acetyl-D-glucosamine + 24 UDP  (cytosol)
   Genes: EUJG_RS09400
   MetaNetX MNXR67462

22. isoheptadecanoyl-lipoteichoic acid synthesis (n=24), linked, N-acetylglucosamine substituted, EC 2.7.8.-
   Isoheptadecanoyllipoteichoic acid (n=24), linked, unsubstituted + 24 UDP-N-acetyl-alpha-D-glucosamine(2-) <=> 24 H+ + Isoheptadecanoyllipoteichoic acid (n=24), linked, N-acetyl-D-glucosamine + 24 UDP  (cytosol)
   Genes: EUJG_RS09400
   MetaNetX MNXR67457

23. UDP-N-acetylenolpyruvoylglucosamine reductase, EC 1.1.1.158
   H+ + NADPH + UDP-N-acetyl-3-O-(1-carboxyvinyl)-D-glucosamine => NADP+ + UDP-N-acetylmuramate  (cytosol)
   Genes: WP_001016695.1 or EUJG_RS08430
   MetaNetX MNXR55988

24. UDP-N-acetylmuramoyl-L-alanine synthetase, EC 6.3.2.8
   L-alanine + ATP + UDP-N-acetylmuramate => ADP + H+ + phosphate + UDP-N-acetylmuramoyl-L-alanine  (cytosol)
   Genes: EUJG_RS05680 or (WP_000044868.1 or WP_000919231.1)
   MetaNetX MNXR55986

25. UDP-N-acetylmuramoyl-L-alanyl-D-glutamate synthetase, EC 6.3.2.9
   ATP + D-Glutamate + UDP-N-acetylmuramoyl-L-alanine => ADP + H+ + phosphate + UDP-N-acetylmuramoyl-L-alanyl-D-glutamate  (cytosol)
   Genes: EUJG_RS05695
   MetaNetX MNXR5205

26. UDP-N-acetylmuramoyl-L-alanyl-D-glutamate:L-lysine ligase
   ATP + L-lysine + UDP-N-acetylmuramoyl-L-alanyl-D-glutamate <=> ADP + H+ + phosphate + UDP-N-acetylmuramoyl-L-alanyl-alpha-D-glutamyl-L-lysine  (cytosol)
   Genes: EUJG_RS14435 or WP_000192748.1

27. UDP-N-acetylmuramoyl-L-alanyl-D-glutamyl-meso-2,6-diaminopimelate synthetase, EC 6.3.2.13
   meso-2,6-Diaminoheptanedioate + ATP + UDP-N-acetylmuramoyl-L-alanyl-D-glutamate => ADP + H+ + phosphate + UDP-N-acetylmuramoyl-L-alanyl-D-gamma-glutamyl-meso-2,6-diaminopimelate  (cytosol)
   Genes: EUJG_RS05710
   MetaNetX MNXR5186

28. UDP-N-acetylmuramoyl-L-alanyl-D-glutamyl-meso-2,6-diaminopimeloyl-D-alanyl-D-alanine synthetase, EC 6.3.2.15
   D-Alanyl-D-alanine + ATP + UDP-N-acetylmuramoyl-L-alanyl-D-gamma-glutamyl-meso-2,6-diaminopimelate => ADP + H+ + phosphate + UDP-N-acetylmuramoyl-L-alanyl-D-glutamyl-meso-2,6-diaminopimeloyl-D-alanyl-D-alanine  (cytosol)
   MetaNetX MNXR5251

29. phospho-N-acetylmuramoyl-pentapeptide-transferase (meso-2,6-diaminopimelate), EC 2.7.8.13
   Undecaprenyl phosphate + UDP-N-acetylmuramoyl-L-alanyl-D-glutamyl-meso-2,6-diaminopimeloyl-D-alanyl-D-alanine => Undecaprenyl-diphospho-N-acetylmuramoyl-L-alanyl-D-glutamyl-meso-2,6-diaminopimeloyl-D-alanyl-D-alanine + UMP  (cytosol)
   Genes: WP_000964131.1 or EUJG_RS05700
   MetaNetX MNXR4101

30. UDP-N-acetylglucosamine-N-acetylmuramyl-(pentapeptide)pyrophosphoryl-undecaprenol N-acetylglucosamine transferase, EC 2.4.1.227
   UDP-N-acetyl-alpha-D-glucosamine(2-) + Undecaprenyl-diphospho-N-acetylmuramoyl-L-alanyl-D-glutamyl-meso-2,6-diaminopimeloyl-D-alanyl-D-alanine => H+ + Undecaprenyl-diphospho-N-acetylmuramoyl-(N-acetylglucosamine)-L-ala-D-glu-meso-2,6-diaminopimeloyl-D-ala-D-ala + UDP  (cytosol)
   Genes: WP_000016559.1 or EUJG_RS05685
   MetaNetX MNXR55985

31. glutamine synthetase (uaagmda), EC 6.3.1.2
   ATP + Ammonium + Undecaprenyl-diphospho-N-acetylmuramoyl-(N-acetylglucosamine)-L-ala-D-glu-meso-2,6-diaminopimeloyl-D-ala-D-ala => ADP + H+ + phosphate + Undecaprenyl-diphospho-N-acetylmuramoyl-(N-acetylglucosamine)-L-alanyl-D-glutaminyl-meso-2,6-diaminopimeloyl-D-alanyl-D-alanine  (cytosol)
   Genes: EUJG_RS08960
   MetaNetX MNXR83021

32. Peptidoglycan subunit synthesis
   Peptidoglycan polymer (n-1 subunits) + H+ + Undecaprenyl-diphospho-N-acetylmuramoyl-(N-acetylglucosamine)-L-ala-D-glu-meso-2,6-diaminopimeloyl-D-ala-D-ala => Peptidoglycan polymer (n subunits) + CO2 + Undecaprenyl diphosphate  (cytosol)
   Genes: EUJG_RS05400 or EUJG_RS11760
   MetaNetX MNXR67415

33. undecaprenyl-diphosphatase, EC 3.6.1.27
   H2O + Undecaprenyl diphosphate => H+ + phosphate + Undecaprenyl phosphate  (cytosol)
   Genes: EUJG_RS13335 or WP_000892317.1 or WP_001305111.1
   MetaNetX MNXR55989

34. UDP-N-acetylglucosamine:undecaprenylphosphate N-acetylglucosamine -1-phosphate transferase, EC 2.7.8.33
   UDP-N-acetyl-alpha-D-glucosamine(2-) + Undecaprenyl phosphate => UMP + Undecaprenyl diphospho N-acetyl-glucosamine  (cytosol)
   Genes: EUJG_RS09400
   MetaNetX MNXR81467

35. phospho-N-acetylmuramoyl-pentapeptide-transferase (gamma-glutamate), EC 2.7.8.13
   UDP-N-acetylmuramoyl-L-alanyl-gamma-D-glutamyl-L-lysyl-D-alanyl-D-alanine + Undecaprenyl phosphate => Undecaprenyl-diphospho-N-acetylmuramoyl-L-alanyl-gamma-D-glutamyl-L-lysyl-D-alanyl-D-alanine + UMP  (cytosol)
   Genes: EUJG_RS05700 or WP_000964131.1
   MetaNetX MNXR55822

36. UDP-N-acetylglucosamine-N-acetylmuramyl-(pentapeptide)pyrophosphoryl-undecaprenol N-acetylglucosamine transferase, EC 2.4.1.227
   Undecaprenyl-diphospho-N-acetylmuramoyl-L-alanyl-gamma-D-glutamyl-L-lysyl-D-alanyl-D-alanine + UDP-N-acetyl-alpha-D-glucosamine(2-) => H+ + Undecaprenyl-diphospho-N-acetylmuramoyl-(N-acetylglucosamine)-L-alanyl-gamma-D-glutamyl-L-lysyl-D-alanyl-D-alanine + UDP  (cytosol)
   Genes: EUJG_RS05685 or WP_000016559.1
   MetaNetX MNXR55984

37. glutamine synthetase (uaaGgla), EC 6.3.1.2
   ATP + Ammonium + Undecaprenyl-diphospho-N-acetylmuramoyl-(N-acetylglucosamine)-L-alanyl-gamma-D-glutamyl-L-lysyl-D-alanyl-D-alanine => ADP + H+ + phosphate + Undecaprenyl-diphospho-N-acetylmuramoyl-(N-acetylglucosamine)-L-alanyl-D-isoglutaminyl-L-lysyl-D-alanyl-D-alanine  (cytosol)
   Genes: EUJG_RS08960
   MetaNetX MNXR83020

38. Undecaprenyl diphosphate synthase, EC 2.5.1.31
   Farnesyl diphosphate + 8 Isopentenyl diphosphate => 8 Diphosphate + Undecaprenyl diphosphate  (cytosol)
   Genes: EUJG_RS05285
   MetaNetX MNXR55990

39. URFGTT, EC 2.1.1.-
   2-Octaprenyl-6-methoxy-1,4-benzoquinone + S-Adenosyl-L-methionine => 2-Octaprenyl-3-methyl-6-methoxy-1,4-benzoquinone + S-Adenosyl-L-homocysteine + H+  (cytosol)
   Genes: 1068616.3.3415_13.peg
   MetaNetX MNXR56039

Genes: EUJG_RS09400, EUJG_RS14435, WP_000192748.1, WP_000964131.1, EUJG_RS05700, EUJG_RS16670, EUJG_RS16675, WP_000372364.1, WP_000423729.1, EUJG_RS24110, EUJG_RS11895, 1068616.3.3319_5_4.peg, EUJG_RS08960, WP_001272796.1, EUJG_RS08075, EUJG_RS24315, EUJG_RS13325, EUJG_RS05400, EUJG_RS11760, 1068616.3.2668_3.peg, EUJG_RS09370, EUJG_RS09365, EUJG_RS05710, EUJG_RS05685, WP_000016559.1, EUJG_RS05695, EUJG_RS05680, WP_000044868.1, WP_000919231.1, WP_001016695.1, EUJG_RS08430, EUJG_RS13335, WP_000892317.1, WP_001305111.1, EUJG_RS05285, 1068616.3.3415_13.peg

Subsystem: Cell wall biosynthesis